Exchange in an organism or community that the file does not name
Subsystem of 170 (SBRG/bigg_models), a genome-scale metabolic model of an organism or community that the file does not name. It holds 53 reactions and 5 genes.

- Thiosulfate + O-Acetyl-L-serine => Acetate + S-Sulfo-L-cysteine in the cytosol. O-acetyl-L-serine sulfhydrylase (EC 2.5.1.47), encoded by Y75_p2382.
- 2 Reduced glutathione + Hydrogen peroxide => Oxidized glutathione + 2 H2O in the cytosol. GSHPO, encoded by Y75_p1685.
- Putrescine [cytosol] + Agmatine [periplasm] <=> Agmatine [cytosol] + Putrescine [periplasm]. Agmatine/putrescine antiporter (periplasm), encoded by Y75_p0563.
- 2 GTP => 2 Diphosphate + cdigmp in the cytosol. Diguanylate cyclase, encoded by Y75_p1490 or Y75_p1489.
- Iron => fe_e in the extracellular. EX_fe(e), no gene assigned.
Boundary reactions, extracellular, leaves the system: L-Cystine; 4-Hydroxyphenylacetate; 4-Aminobenzoate; cis-Aconitate; Ferrioxamine-B; tricarballylate; Trithionate; 4-Hydroxy-L-threonine; Ferrioxamine-E-fe; Ferrioxamine-E; Phosphoenolpyruvate; 2-3-dihydroxybenzoylserine trimer; Tetrathionate; Salmochelin-S4; D-Tagatose; Oxaloacetate; Salmochelin-S2-Fe-III; 2-3-dihydroxybenzoylserine trimer-Fe-III; 2-Deoxy-D-ribose; Ferrioxamine-B-fe; Salmochelin-S4-Fe-III; D-Glycerate-2-phosphate; Formamide; Membrane LPS mixture; Salmochelin-SX; 2-Aminoethylphosphonate; Isocitrate; O-antigen-x20-core-oligosaccharide-lipid-A; residual-atoms-of-reaction-DMBZIDSYN; Salmochelin-S2; N-Ribosylnicotinamide; Aminoimidazole-riboside; 1-deoxy-D-xylulose; 3-Phospho-D-glycerate; Undecaprenyl diphosphate galactose-rhamnose-mannose-abequose; Ferrioxamine-G-fe; Undecaprenyl diphosphate galactose-rhamnose-mannose-abequose-acetyl; L-gulonate; Ferrioxamine-G; Diacetyl; cellobiose; (R,R)-2,3-Butanediol; Ribitol; Benzoate; 1,3-Propanediol; D-Arabitol; KO-KDO-LIPID A.
Boundary reactions, extracellular, closed by default: Chitobiose.

Genes: Y75_p2382, Y75_p1685, Y75_p0563, Y75_p1490, Y75_p1489